One subsystem of Lactobacillus reuteri strain KLR2003 (Tjmoutinho/Lactobacillus), a genome-scale metabolic model of Limosilactobacillus reuteri: 3 reactions and 3 genes.
The model file names no subsystems; reactions are grouped by the subsystem or pathway that their identifiers have in BiGG, VMH, KEGG or MetaCyc, so a group may be only a fragment of its pathway.

1. glutamate racemase, EC 5.1.1.3
   L-Glutamate <-> D-Glutamate  (cytosol)
   Genes: 1598_._297_._peg_._1702 or 1598_._297_._peg_._1656

2. UDP-N-acetylmuramoyl-L-alanine:D-glutamate ligase(ADP-forming), EC 6.3.2.9
   ATP + D-Glutamate + UDP-N-acetylmuramoyl-L-alanine -> ADP + Phosphate + H+ + UDP-N-acetylmuramoyl-L-alanyl-D-glutamate  (cytosol)
   Genes: 1598_._297_._peg_._1389

3. UDP-N-acetylmuramate:L-alanine ligase (ADP-forming), EC 6.3.2.8
   ATP + L-Alanine + UDP-MurNAc -> ADP + Phosphate + H+ + UDP-N-acetylmuramoyl-L-alanine  (cytosol)

Subsystem: D-Glutamine and D-glutamate metabolism